# De Novo Triacylglycerol Biosynthesis TG(a-21:0/i-15:0/i-17:0) (SMP0106916, PW107957)

Organism: Rattus norvegicus
Category: Metabolic

## Summary
A triglyceride (TG, triacylglycerol, TAG, or triacylglyceride) is an ester derived from glycerol and three fatty acids. Triglycerides are the main constituents of body fat in humans and other animals, as well as vegetable fat. They are also present in the blood to enable the bidirectional transference of adipose fat and blood glucose from the liver, and are a major component of human skin oils (Wikipedia). De novo biosynthesis of triglycerides is also known as the phosphatidic acid pathway, and it is mainly associated with the liver and adipose tissue. All membrane-localized enzymes are coloured dark green in the image. First, dihydroxyacetone phosphate (or glycerone phosphate) from glycolysis is used by the cytosolic enzyme glycerol-3-phosphate dehydrogenase [NAD(+)] to synthesize sn-glycerol 3-phosphate. Second, the mitochondrial outer membrane enzyme glycerol-3-phosphate acyltransferase esterifies an acyl-group to the sn-1 position of sn-glycerol 3-phosphate to form 1-acyl-sn-glycerol 3-phosphate (lysophosphatidic acid or LPA). The next three steps are localized to the endoplasmic reticulum membrane. The enzyme 1-acyl-sn-glycerol-3-phosphate acyltransferase converts LPA into phosphatidic acid (1,2-diacyl-sn-glycerol 3-phosphate) by esterifying an acyl-group to the sn-2 position of the glycerol backbone. Next, magnesium-dependent phosphatidate phosphatase catalyzes the conversion of phosphatidic acid into diacylglycerol. Last, the enzyme diacylglycerol O-acyltransferase synthesizes triacylglycerol from diacylglycerol and a fatty acyl-CoA.

## Reactions
1. NADH + Dihydroxyacetone phosphate + Hydrogen Ion => NAD + Glycerol 3-phosphate; catalyst: Glycerol-3-phosphate dehydrogenase [NAD(+)], cytoplasmic (Gpd1l)
2. Anteisoheneicosanoyl-CoA + Glycerol 3-phosphate => Coenzyme A + LPA(a-21:0/0:0); catalyst: Glycerol-3-phosphate acyltransferase 2, mitochondrial (Gpat2)
3. Transport: LPA(a-21:0/0:0) [Mitochondrial Outer Membrane] => LPA(a-21:0/0:0) [Endoplasmic Reticulum Membrane]
4. Isopentadecanoyl-CoA + LPA(a-21:0/0:0) => Coenzyme A + PA(a-21:0/i-15:0); catalyst: 1-acylglycerol-3-phosphate O-acyltransferase 1
5. PA(a-21:0/i-15:0) + Water => DG(a-21:0/i-15:0/0:0) + Phosphate; catalyst: Lipin 2
6. Isoheptadecanoyl-CoA + DG(a-21:0/i-15:0/0:0) => Coenzyme A + TG(a-21:0/i-15:0/i-17:0); catalyst: Diacylglycerol O-acyltransferase (Dgat1)

## Linked pathways
Glycolysis via Dihydroxyacetone phosphate

## Proteins
Glycerol-3-phosphate dehydrogenase [NAD(+)] (Gpd1l, D3ZAP9); Glycerol-3-phosphate acyltransferase 2, mitochondrial (Gpat2, D3ZI76); 1-acylglycerol-3-phosphate O-acyltransferase 1; Lipin 2; Diacylglycerol O-acyltransferase 1 (Dgat1, Q9ERM3)

## Metabolites
Anteisoheneicosanoyl-CoA; Coenzyme A; DG(a-21:0/i-15:0/0:0); Dihydroxyacetone phosphate; Glycerol 3-phosphate; Hydrogen Ion; Isoheptadecanoyl-CoA; Isopentadecanoyl-CoA; LPA(a-21:0/0:0); NAD; NADH; PA(a-21:0/i-15:0); Phosphate; TG(a-21:0/i-15:0/i-17:0); Water